Cardiolipin Biosynthesis CL(i-12:0/i-16:0/a-21:0/i-21:0)[rac] (SMP0442576)

Organism: Homo sapiens
Category: Metabolite Pathway / Metabolic

Description:
Cardiolipin (CL) is an important component of the inner mitochondrial membrane where it constitutes about 20% of the total lipid composition. It is essential for the optimal function of numerous enzymes that are involved in mitochondrial energy metabolism (Wikipedia). Cardiolipin biosynthesis occurs mainly in the mitochondria, but there also exists an alternative synthesis route for CDP-diacylglycerol that takes place in the endoplasmic reticulum. This second route may supplement this pathway. All membrane-localized enzymes are coloured dark green in the image. First, dihydroxyacetone phosphate (or glycerone phosphate) from glycolysis is used by the cytosolic enzyme glycerol-3-phosphate dehydrogenase [NAD(+)] to synthesize sn-glycerol 3-phosphate. Second, the mitochondrial outer membrane enzyme glycerol-3-phosphate acyltransferase esterifies an acyl-group to the sn-1 position of sn-glycerol 3-phosphate to form 1-acyl-sn-glycerol 3-phosphate (lysophosphatidic acid or LPA). Third, the enzyme 1-acyl-sn-glycerol-3-phosphate acyltransferase converts LPA into phosphatidic acid (PA or 1,2-diacyl-sn-glycerol 3-phosphate) by esterifying an acyl-group to the sn-2 position of the glycerol backbone. PA is then transferred to the inner mitochondrial membrane to continue cardiolipin synthesis. Fourth, magnesium-dependent phosphatidate cytidylyltransferase catalyzes the conversion of PA into CDP-diacylglycerol. Fifth, CDP-diacylglycerol--glycerol-3-phosphate 3-phosphatidyltransferase synthesizes phosphatidylglycerophosphate (PGP). Sixth, phosphatidylglycerophosphatase and protein-tyrosine phosphatase dephosphorylates PGP to form phosphatidylglycerol (PG). Last, cardiolipin synthase catalyzes the synthesis of cardiolipin by transferring a phosphatidyl group from a second CDP-diacylglycerol to PG. It requires a divalent metal cation cofactor.

References:
PMID 16678169, PMID 21173190, PMID 22409430, PMID 16460752, PMID 24549054, PMID 7772607, PMID 14702039, PMID 17974005